A KEGG organism pathway
Organism: Flavobacterium litorale (Prokaryotes > Bacteria > Bacteroidota > Flavobacterium)
Derived from the reference map by orthology, which does not show that the pathway is active here.

Reactions:
  Sulfate => Adenylyl sulfate. ATP + Sulfate <=> Diphosphate + Adenylyl sulfate (R00529, EC 2.7.7.4). Catalysed by sulfate adenylyltransferase subunit 1: K1I41_06855; sulfate adenylyltransferase subunit 2: cysD (K1I41_06850).
  Adenylyl sulfate => 3'-Phosphoadenylyl sulfate. ATP + Adenylyl sulfate <=> ADP + 3'-Phosphoadenylyl sulfate (R00509, EC 2.7.1.25). Catalysed by adenylylsulfate kinase: cysC (K1I41_06845).

This pathway is Sulfur cycle - Flavobacterium litorale.
KEGG pathway flo01320
Class: Pathway map

Sulfur is one of the six most common chemical elements CHNOPS that constitute living organisms. This map shows a biogeochemical cycle of sulfur compounds and how different microorganisms are responsible for chemical transformations under different environments including atmospheric, hydrospheric and lithospheric environments. Details of chemical reactions and responsible enzymes are shown in map00920 for Sulfur metabolism. Here chemical transformations are represented by KEGG modules, including sulfur reduction from elemental sulfur to hydrogen sulfide by sulfur-reducing bacteria and archaea, sulfide oxidation from hydrogen sulfide to elemental sulfur by sulfur-oxidizing phototrophs, sulfur oxidataion from thiosulfate to sulfate by sulfur-oxidizing chemotrophs, dissimilatory sulfate reduction by sulfate-reducing bacteria and archaea, and assimilatory sulfate reduction by both prokaryotes and eukaryotes excluding animals.
